One subsystem of AGORA2 Staphylococcus aureus subsp aureus IS 111, a genome-scale metabolic model of Staphylococcus aureus subsp aureus IS 111, version 2.01: 3 reactions and 8 genes.

1. Superoxide Dismutase, EC 1.15.1.1
   2 H+ + 2 superoxide -> Hydrogen peroxide + O2  (cytosol)
   Genes: (IS111_RS18645 or IS111_RS07085) or (IS111_RS07085 or IS111_RS18645)

2. hydrogen peroxide reductase (thioredoxin), EC 1.11.1.7
   Hydrogen peroxide + Reduced thioredoxin -> 2 H2O + Oxidized thioredoxin  (cytosol)
   Genes: IS111_RS14820 or IS111_RS04295 or IS111_RS09155 or IS111_RS10505 or IS111_RS10470

3. Hydrogen-Peroxide:Hydrogen-Peroxide Oxidoreductase Ec:1.11.1.6
   2 Hydrogen peroxide -> 2 H2O + O2  (cytosol)
   Genes: IS111_RS11975

Genes: IS111_RS18645, IS111_RS07085, IS111_RS14820, IS111_RS04295, IS111_RS09155, IS111_RS10505, IS111_RS10470, IS111_RS11975

Subsystem: ROS detoxification